One subsystem of filtered-Reactions.tbl (DriesClose/Validation-PaRMMoSaHN), a genome-scale metabolic model of an organism or community that the file does not name: 3 reactions and 1 gene.

- S-Adenosyl-L-methionine + Phosphoethanolamine ⇌ H+ + S-Adenosyl-homocysteine + N-Methylethanolamine phosphate in the cytosol. S-Adenosyl-L-methionine:ethanolamine-phosphate N-methyltransferase (EC 2.1.1.103), encoded by EABAIN_05290.
- H+ + S-Adenosyl-homocysteine + Phosphocholine → S-Adenosyl-L-methionine + Phosphodimethylethanolamine in the cytosol. S-Adenosyl-L-methionine:phosphodimethylethanolamine N-methyltransferase (EC 2.1.1.103), encoded by EABAIN_05290.
- S-Adenosyl-L-methionine + N-Methylethanolamine phosphate → H+ + S-Adenosyl-homocysteine + Phosphodimethylethanolamine in the cytosol. S-Adenosyl-L-methionine:methylethanolamine phosphate N-methyltransferase (EC 2.1.1.103), encoded by EABAIN_05290.

Subsystem: choline biosynthesis I